Cardiolipin Biosynthesis CL(i-15:0/i-18:0/i-21:0/i-24:0) (SMP0465985)

Organism: Homo sapiens
Category: Metabolite Pathway / Metabolic

Description:
Cardiolipin (CL) is an important component of the inner mitochondrial membrane where it constitutes about 20% of the total lipid composition. It is essential for the optimal function of numerous enzymes that are involved in mitochondrial energy metabolism (Wikipedia). Cardiolipin biosynthesis occurs mainly in the mitochondria, but there also exists an alternative synthesis route for CDP-diacylglycerol that takes place in the endoplasmic reticulum. This second route may supplement this pathway. All membrane-localized enzymes are coloured dark green in the image. First, dihydroxyacetone phosphate (or glycerone phosphate) from glycolysis is used by the cytosolic enzyme glycerol-3-phosphate dehydrogenase [NAD(+)] to synthesize sn-glycerol 3-phosphate. Second, the mitochondrial outer membrane enzyme glycerol-3-phosphate acyltransferase esterifies an acyl-group to the sn-1 position of sn-glycerol 3-phosphate to form 1-acyl-sn-glycerol 3-phosphate (lysophosphatidic acid or LPA). Third, the enzyme 1-acyl-sn-glycerol-3-phosphate acyltransferase converts LPA into phosphatidic acid (PA or 1,2-diacyl-sn-glycerol 3-phosphate) by esterifying an acyl-group to the sn-2 position of the glycerol backbone. PA is then transferred to the inner mitochondrial membrane to continue cardiolipin synthesis. Fourth, magnesium-dependent phosphatidate cytidylyltransferase catalyzes the conversion of PA into CDP-diacylglycerol. Fifth, CDP-diacylglycerol--glycerol-3-phosphate 3-phosphatidyltransferase synthesizes phosphatidylglycerophosphate (PGP). Sixth, phosphatidylglycerophosphatase and protein-tyrosine phosphatase dephosphorylates PGP to form phosphatidylglycerol (PG). Last, cardiolipin synthase catalyzes the synthesis of cardiolipin by transferring a phosphatidyl group from a second CDP-diacylglycerol to PG. It requires a divalent metal cation cofactor.

References:
PMID 16678169, PMID 21173190, PMID 22409430, PMID 18238778, PMID 16460752, PMID 24549054, PMID 7772607, PMID 14702039, PMID 17974005